Biosynthesis of secondary metabolites - Cariama cristata (Red-legged seriema) (part 2 of 2)
KEGG pathway ccri01110
Organism: Cariama cristata (Red-legged seriema) (Eukaryotes > Animals > Birds > Cariamiformes)
Genes are placed on KEGG's reference pathway by orthology. The organism may not use every step.

[Further reactions]
- Phosphatidate <=> 1-Acyl-sn-glycerol 3-phosphate. Phosphatidate + CoA <=> 1-Acyl-sn-glycerol 3-phosphate + Acyl-CoA (R02241, EC 2.3.1.51). Catalysed by lysophosphatidate acyltransferase: AGPAT1 (104160398), AGPAT2 (104160598); lysocardiolipin and lysophospholipid acyltransferase: LCLAT1 (104169151); lysophospholipid acyltransferase 1/2: MBOAT1 (104162059), MBOAT2 (104167926); lysophosphatidic acid acyltransferase / lysophosphatidylinositol acyltransferase: AGPAT3 (104155144), AGPAT4 (104168451).
- 1,2-Diacyl-sn-glycerol <=> Phosphatidate. ATP + 1,2-Diacyl-sn-glycerol <=> ADP + Phosphatidate (R02240, EC 2.7.1.107). Catalysed by diacylglycerol kinase (ATP): 104158639, DGKQ (104159396), DGKE (104162090), 104166968.
- Links Triacylglycerol and 1,2-Diacyl-sn-glycerol. Triacylglycerol + CoA <=> 1,2-Diacyl-sn-glycerol + Acyl-CoA (R02251, EC 2.3.1.20). Catalysed by diacylglycerol O-acyltransferase 2: DGAT2 (104155569).
- Phosphatidylcholine <=> (9Z,12Z,15Z)-Octadecatrienoic acid. Phosphatidylcholine + H2O <=> 1-Acyl-sn-glycero-3-phosphocholine + (9Z,12Z,15Z)-Octadecatrienoic acid (R07859, EC 3.1.1.4). Catalysed by secretory phospholipase A2: PLA2G12A (104154688), PLA2G1B (104156311), 104157895, 104161261, PLA2G2E (104161264), PLA2G2D (104161265), PLA2G10 (104163086), 104168701; cytosolic phospholipase A2: 104158047, 104158048, 104158049, PLA2G4F (104158051), 104158053, 104158055, 104158056, PLA2G4A (104159478), 104169098; calcium-independent phospholipase A2: PLA2G6 (104162865).
- Phosphatidylethanolamine <=> 1,2-Diacyl-sn-glycerol. Phosphatidylethanolamine + H2O <=> 1,2-Diacyl-sn-glycerol + Ethanolamine phosphate (R02052, EC 3.1.4.62). Catalysed by sphingomyelin synthase / ceramide phosphoethanolamine synthase / phosphatidylethanolamine phospholipase C: SGMS1 (104164592), SGMS2 (104165830); ceramide phosphoethanolamine synthase / phosphatidylethanolamine phospholipase C: SAMD8 (104167379).
- Phosphatidylethanolamine <=> Phosphatidyl-N-methylethanolamine. S-Adenosyl-L-methionine + Phosphatidylethanolamine <=> S-Adenosyl-L-homocysteine + Phosphatidyl-N-methylethanolamine (R02056, EC 2.1.1.17). Catalysed by phosphatidylethanolamine/phosphatidyl-N-methylethanolamine N-methyltransferase: PEMT (104160583).
- Phosphatidyl-N-methylethanolamine <=> Phosphatidyl-N-dimethylethanolamine. S-Adenosyl-L-methionine + Phosphatidyl-N-methylethanolamine <=> S-Adenosyl-L-homocysteine + Phosphatidyl-N-dimethylethanolamine (R03424, EC 2.1.1.71). Catalysed by phosphatidylethanolamine/phosphatidyl-N-methylethanolamine N-methyltransferase: PEMT.
- Phosphatidyl-N-dimethylethanolamine <=> Phosphatidylcholine. S-Adenosyl-L-methionine + Phosphatidyl-N-dimethylethanolamine <=> S-Adenosyl-L-homocysteine + Phosphatidylcholine (R01320, EC 2.1.1.71). Catalysed by phosphatidylethanolamine/phosphatidyl-N-methylethanolamine N-methyltransferase: PEMT.
- Phosphatidylethanolamine <=> 1,2-Diacyl-sn-glycerol. CDP-ethanolamine + 1,2-Diacyl-sn-glycerol <=> CMP + Phosphatidylethanolamine (R02057, EC 2.7.8.1). Catalysed by ethanolaminephosphotransferase: SELENOI (104166936); choline/ethanolamine phosphotransferase: CEPT1 (104165331).
- Phosphatidylserine <=> Phosphatidylethanolamine. Phosphatidylethanolamine + L-Serine <=> Phosphatidylserine + Ethanolamine (R07376, EC 2.7.8.29). Catalysed by phosphatidylserine synthase 2: PTDSS2 (104164243).
- ADP <=> ATP. ATP + NDP <=> ADP + Nucleoside triphosphate (R00331, EC 2.7.4.6). Catalysed by nucleoside-diphosphate kinase: 104154874, NME3 (104155028), 104165285, NME7 (104169284); adenylate/nucleoside-diphosphate kinase: AK9 (104156953).
- L-Ornithine <=> L-Glutamate 5-semialdehyde. L-Ornithine + 2-Oxoglutarate <=> L-Glutamate 5-semialdehyde + L-Glutamate (R00667, EC 2.6.1.13). Catalysed by ornithine--oxo-acid transaminase: OAT (104161463).
- L-Glutamate 5-semialdehyde <=> L-Glutamyl 5-phosphate. L-Glutamate 5-semialdehyde + Orthophosphate + NADP+ <=> L-Glutamyl 5-phosphate + NADPH + H+ (R03313, EC 1.2.1.41). Catalysed by delta-1-pyrroline-5-carboxylate synthetase: ALDH18A1.
- L-Ornithine <=> Putrescine. L-Ornithine <=> Putrescine + CO2 (R00670, EC 4.1.1.17). Catalysed by ornithine decarboxylase: ODC1 (104168930).
- N-Methylputrescine <=> 1-Methylpyrrolinium. N-Methylputrescine + Oxygen + H+ <=> 1-Methylpyrrolinium + Hydrogen peroxide + Ammonia (R04027, EC 1.4.3.21). Catalysed by primary-amine oxidase: 104159206, 104159215, 104159224.
- S-Adenosylmethioninamine + Putrescine <=> Spermidine. S-Adenosylmethioninamine + Putrescine <=> 5'-Methylthioadenosine + Spermidine (R01920, EC 2.5.1.16). Catalysed by spermidine synthase: SRM (104155765).
- sn-Glycerol 3-phosphate <=> Glycerone phosphate. sn-Glycerol 3-phosphate + NAD+ <=> Glycerone phosphate + NADH + H+ (R00842, EC 1.1.1.8). Catalysed by glycerol-3-phosphate dehydrogenase (NAD+): 104164022, 104164359, 104169026.
- sn-Glycerol 3-phosphate <=> Glycerone phosphate. sn-Glycerol 3-phosphate + FAD <=> Glycerone phosphate + FADH2 (R00848, EC 1.1.5.3). Catalysed by glycerol-3-phosphate dehydrogenase: GPD2 (104154548).
- sn-Glycerol 3-phosphate <=> 1-Acyl-sn-glycerol 3-phosphate. sn-Glycerol 3-phosphate + Acyl-CoA <=> 1-Acyl-sn-glycerol 3-phosphate + CoA (R00851, EC 2.3.1.15). Catalysed by glycerol-3-phosphate O-acyltransferase 1/2: GPAM (104155549); glycerol-3-phosphate O-acyltransferase 3/4: 104156904, GPAT3 (104163432), GPAT4 (104166723).
- D-Ribulose 5-phosphate <=> D-Xylulose 5-phosphate (R01529, EC 5.1.3.1). Catalysed by ribulose-phosphate 3-epimerase: RPE (104168391).
- 4-Hydroxy-3-polyprenylbenzoate <=> 3,4-Dihydroxy-5-polyprenylbenzoate. 4-Hydroxy-3-polyprenylbenzoate + 2 Reduced [2Fe-2S] ferredoxin + Oxygen + 2 H+ <=> 3,4-Dihydroxy-5-polyprenylbenzoate + 2 Oxidized [2Fe-2S] ferredoxin + H2O (R08770, EC 1.14.15.45). Catalysed by 4-hydroxy-3-polyprenylbenzoate 5-hydroxylase / 2-methoxy-6-polyprenylphenol 4-hydroxylase: COQ6 (104159498).
- 3,4-Dihydroxy-5-polyprenylbenzoate <=> 3-Methoxy-4-hydroxy-5-polyprenylbenzoate. 3,4-Dihydroxy-5-polyprenylbenzoate + S-Adenosyl-L-methionine <=> 3-Methoxy-4-hydroxy-5-polyprenylbenzoate + S-Adenosyl-L-homocysteine (R08771, EC 2.1.1.114). Catalysed by polyprenyldihydroxybenzoate methyltransferase / 3-demethylubiquinol 3-O-methyltransferase: COQ3 (104155864).
- 3-Methoxy-4-hydroxy-5-polyprenylbenzoate <=> 2-Polyprenyl-6-methoxyphenol. 3-Methoxy-4-hydroxy-5-polyprenylbenzoate <=> 2-Polyprenyl-6-methoxyphenol + CO2 (R08772, EC 4.1.1.130). Catalysed by 4-hydroxy-3-methoxy-5-polyprenylbenzoate decarboxylase: COQ4 (104154571).
- 2-Polyprenyl-6-methoxyphenol <=> 2-Polyprenyl-6-methoxy-1,4-benzoquinone. 2-Polyprenyl-6-methoxyphenol + Oxygen <=> 2-Polyprenyl-6-methoxy-1,4-benzoquinone + H2O (R08773, EC 1.14.13.-). Catalysed by 4-hydroxy-3-polyprenylbenzoate 5-hydroxylase / 2-methoxy-6-polyprenylphenol 4-hydroxylase: COQ6.
- 2-Polyprenyl-6-methoxy-1,4-benzoquinone <=> 2-Polyprenyl-3-methyl-6-methoxy-1,4-benzoquinone. 2-Polyprenyl-6-methoxy-1,4-benzoquinone + S-Adenosyl-L-methionine <=> 2-Polyprenyl-3-methyl-6-methoxy-1,4-benzoquinone + S-Adenosyl-L-homocysteine (R08774). Catalysed by 2-methoxy-6-polyprenyl-1,4-benzoquinol methylase: COQ5.
- 2-Polyprenyl-3-methyl-6-methoxy-1,4-benzoquinone <=> 2-Polyprenyl-3-methyl-5-hydroxy-6-methoxy-1,4-benzoquinone. 2-Polyprenyl-3-methyl-6-methoxy-1,4-benzoquinone + Reduced acceptor + Oxygen <=> 2-Polyprenyl-3-methyl-5-hydroxy-6-methoxy-1,4-benzoquinone + Acceptor + H2O (R08775, EC 1.14.13.-). Catalysed by 3-demethoxyubiquinol 3-hydroxylase: COQ7.
- 2-Polyprenyl-3-methyl-5-hydroxy-6-methoxy-1,4-benzoquinone <=> Ubiquinone. 2-Polyprenyl-3-methyl-5-hydroxy-6-methoxy-1,4-benzoquinone + S-Adenosyl-L-methionine <=> Ubiquinone + S-Adenosyl-L-homocysteine (R08781, EC 2.1.1.64). Catalysed by polyprenyldihydroxybenzoate methyltransferase / 3-demethylubiquinol 3-O-methyltransferase: COQ3.
- 2-Polyprenyl-3-methyl-6-methoxy-1,4-benzoquinone <=> 2-Polyprenyl-3-methyl-5-hydroxy-6-methoxy-1,4-benzoquinone. 2-Polyprenyl-3-methyl-6-methoxy-1,4-benzoquinone + NADH + Oxygen <=> 2-Polyprenyl-3-methyl-5-hydroxy-6-methoxy-1,4-benzoquinone + NAD+ + H2O (R13408, EC 1.14.13.253). Catalysed by 3-demethoxyubiquinone 3-hydroxylase (NADH): COQ7.
- D-Fructose 6-phosphate <=> D-Fructose 1,6-bisphosphate. ATP + D-Fructose 6-phosphate <=> ADP + D-Fructose 1,6-bisphosphate (R00756, EC 2.7.1.11). Catalysed by 6-phosphofructokinase 1: PFKP (104154502).
- D-Fructose 1,6-bisphosphate <=> Glycerone phosphate + D-Glyceraldehyde 3-phosphate (R01068, EC 4.1.2.13). Catalysed by fructose-bisphosphate aldolase, class I: ALDOB (104165733).
- D-Glyceraldehyde 3-phosphate <=> Glycerone phosphate (R01015, EC 5.3.1.1). Catalysed by triosephosphate isomerase (TIM): TPI1 (104163301).
- D-Glyceraldehyde 3-phosphate <=> 3-Phospho-D-glyceroyl phosphate. D-Glyceraldehyde 3-phosphate + Orthophosphate + NAD+ <=> 3-Phospho-D-glyceroyl phosphate + NADH + H+ (R01061, EC 1.2.1.12). Catalysed by glyceraldehyde 3-phosphate dehydrogenase (phosphorylating): GAPDH (104155529).
- D-Glyceraldehyde 3-phosphate + D-Fructose 6-phosphate <=> D-Erythrose 4-phosphate + D-Xylulose 5-phosphate. D-Fructose 6-phosphate + D-Glyceraldehyde 3-phosphate <=> D-Erythrose 4-phosphate + D-Xylulose 5-phosphate (R01067, EC 2.2.1.1). Catalysed by transketolase: 104164841.
- D-Glyceraldehyde 3-phosphate + Sedoheptulose 7-phosphate <=> D-Xylulose 5-phosphate + D-Ribose 5-phosphate. Sedoheptulose 7-phosphate + D-Glyceraldehyde 3-phosphate <=> D-Ribose 5-phosphate + D-Xylulose 5-phosphate (R01641, EC 2.2.1.1). Catalysed by transketolase: 104164841.
- D-Ribose 5-phosphate <=> 5-Phospho-alpha-D-ribose 1-diphosphate. ATP + D-Ribose 5-phosphate <=> AMP + 5-Phospho-alpha-D-ribose 1-diphosphate (R01049, EC 2.7.6.1). Catalysed by ribose-phosphate pyrophosphokinase: 104155689.
- D-Ribose 5-phosphate <=> D-Ribulose 5-phosphate (R01056, EC 5.3.1.6). Catalysed by ribose 5-phosphate isomerase A: RPIA (104165149).
- D-Glyceraldehyde 3-phosphate + Sedoheptulose 7-phosphate <=> D-Erythrose 4-phosphate + D-Fructose 6-phosphate. Sedoheptulose 7-phosphate + D-Glyceraldehyde 3-phosphate <=> D-Erythrose 4-phosphate + D-Fructose 6-phosphate (R08575, EC 2.2.1.2). Catalysed by transaldolase: TALDO1 (104168440).
- D-Fructose 6-phosphate <=> D-Fructose 1,6-bisphosphate. D-Fructose 1,6-bisphosphate + H2O <=> D-Fructose 6-phosphate + Orthophosphate (R00762, EC 3.1.3.11). Catalysed by fructose-1,6-bisphosphatase I: FBP1 (104155576), FBP2 (104156088).
- L-2-Aminoadipate <=> 2-Oxoadipate. L-2-Aminoadipate + 2-Oxoglutarate <=> 2-Oxoadipate + L-Glutamate (R01939, EC 2.6.1.39). Catalysed by kynurenine/2-aminoadipate aminotransferase: AADAT (104166750).
- 2-Oxoadipate <=> Glutaryl-CoA. 2-Oxoadipate + CoA + NAD+ <=> Glutaryl-CoA + CO2 + NADH + H+ (R01933, EC 1.2.1.-). Catalysed by dihydrolipoyl dehydrogenase: DLD; 2-oxoglutarate dehydrogenase E2 component (dihydrolipoamide succinyltransferase): DLST; 2-oxoadipate dehydrogenase E1 component: DHTKD1 (104167150).
- L-2-Aminoadipate 6-semialdehyde <=> N6-(L-1,3-Dicarboxypropyl)-L-lysine. N6-(L-1,3-Dicarboxypropyl)-L-lysine + NAD+ + H2O <=> L-Glutamate + L-2-Aminoadipate 6-semialdehyde + NADH + H+ (R02313, EC 1.5.1.9). Catalysed by alpha-aminoadipic semialdehyde synthase: AASS (104162754).
- N6-(L-1,3-Dicarboxypropyl)-L-lysine <=> L-Lysine. N6-(L-1,3-Dicarboxypropyl)-L-lysine + NADP+ + H2O <=> L-Lysine + 2-Oxoglutarate + NADPH + H+ (R00716, EC 1.5.1.8). Catalysed by alpha-aminoadipic semialdehyde synthase: AASS.
- L-2-Aminoadipate <=> L-2-Aminoadipate 6-semialdehyde. L-2-Aminoadipate 6-semialdehyde + NAD+ + H2O <=> L-2-Aminoadipate + NADH + H+ (R03102, EC 1.2.1.31). Catalysed by aldehyde dehydrogenase family 7 member A1: ALDH7A1.
- L-2-Aminoadipate <=> L-2-Aminoadipate 6-semialdehyde. L-2-Aminoadipate 6-semialdehyde + NADP+ + H2O <=> L-2-Aminoadipate + NADPH + H+ (R03103, EC 1.2.1.31). Catalysed by aldehyde dehydrogenase family 7 member A1: ALDH7A1.
- Cephalosporin C <=> (7R)-7-(5-Carboxy-5-oxopentanoyl)aminocephalosporinate. Cephalosporin C + H2O + Oxygen <=> (7R)-7-(5-Carboxy-5-oxopentanoyl)aminocephalosporinate + Ammonia + Hydrogen peroxide (R07400, EC 1.4.3.3). Catalysed by D-amino-acid oxidase: DAO (104167704).
- S-Adenosyl-L-methionine <=> S-Adenosylmethioninamine. S-Adenosyl-L-methionine + H+ <=> S-Adenosylmethioninamine + CO2 (R00178, EC 4.1.1.50). Catalysed by S-adenosylmethionine decarboxylase: AMD1 (104155800).
- L-Arginine <=> Urea + L-Ornithine. L-Arginine + H2O <=> L-Ornithine + Urea (R00551, EC 3.5.3.1). Catalysed by arginase: ARG2 (104166954).
- L-Arginine <=> L-Citrulline. 2 L-Arginine + 4 Oxygen + 3 NADPH + 3 H+ <=> 2 Nitric oxide + 2 L-Citrulline + 3 NADP+ + 4 H2O (R00557, EC 1.14.13.39). Catalysed by nitric-oxide synthase, brain: NOS1 (104160807); nitric-oxide synthase, inducible: NOS2 (104166875).
- L-Arginine <=> Agmatine. L-Arginine <=> Agmatine + CO2 (R00566, EC 4.1.1.19). Catalysed by arginine decarboxylase: AZIN2 (104159629).
- Propanoyl-CoA <=> (S)-Methylmalonyl-CoA. ATP + Propanoyl-CoA + HCO3- <=> ADP + Orthophosphate + (S)-Methylmalonyl-CoA (R01859, EC 6.4.1.3). Catalysed by propionyl-CoA carboxylase alpha subunit: PCCA (104161466).
- Isocitrate <=> 2-Oxoglutarate. Isocitrate + NAD+ <=> 2-Oxoglutarate + CO2 + NADH + H+ (R00709, EC 1.1.1.41). Catalysed by isocitrate dehydrogenase (NAD+): IDH3B (104156096), IDH3A (104163735).
- Isocitrate <=> Oxalosuccinate. Isocitrate + NADP+ <=> Oxalosuccinate + NADPH + H+ (R01899, EC 1.1.1.42). Catalysed by isocitrate dehydrogenase: IDH1 (104155045).
- Oxalosuccinate <=> 2-Oxoglutarate. Oxalosuccinate <=> 2-Oxoglutarate + CO2 (R00268, EC 1.1.1.42). Catalysed by isocitrate dehydrogenase: IDH1.
- (S)-Malate <=> Fumarate. (S)-Malate <=> Fumarate + H2O (R01082, EC 4.2.1.2). Catalysed by fumarate hydratase, class II: FH (104155793).
- D-Glucose 1-phosphate <=> alpha-D-Glucose 6-phosphate (R00959, EC 5.4.2.2). Catalysed by phosphoglucomutase: PGM1 (104162604); phosphoglucomutase / phosphopentomutase: PGM2 (104154652).
- alpha-D-Glucose 6-phosphate <=> beta-D-Glucose 6-phosphate (R02739, EC 5.3.1.9). Catalysed by glucose-6-phosphate isomerase: GPI (104155105).
- beta-D-Glucose 6-phosphate <=> D-Glucono-1,5-lactone 6-phosphate. beta-D-Glucose 6-phosphate + NADP+ <=> D-Glucono-1,5-lactone 6-phosphate + NADPH + H+ (R02736, EC 1.1.1.363, 1.1.1.49). Catalysed by hexose-6-phosphate dehydrogenase: 104167209.
- D-Glucono-1,5-lactone 6-phosphate <=> 6-Phospho-D-gluconate. D-Glucono-1,5-lactone 6-phosphate + H2O <=> 6-Phospho-D-gluconate (R02035, EC 3.1.1.31). Catalysed by hexose-6-phosphate dehydrogenase: 104167209.
- 6-Phospho-D-gluconate <=> D-Ribulose 5-phosphate. 6-Phospho-D-gluconate + NADP+ <=> D-Ribulose 5-phosphate + CO2 + NADPH + H+ (R01528, EC 1.1.1.44). Catalysed by 6-phosphogluconate dehydrogenase: PGD (104155255).
- 6-Phospho-D-gluconate <=> D-Ribulose 5-phosphate. 6-Phospho-D-gluconate + NAD+ <=> D-Ribulose 5-phosphate + CO2 + NADH + H+ (R10221, EC 1.1.1.343). Catalysed by 6-phosphogluconate dehydrogenase: PGD.
- alpha-D-Glucose 6-phosphate <=> beta-D-Fructose 6-phosphate (R02740, EC 5.3.1.9). Catalysed by glucose-6-phosphate isomerase: GPI.
- alpha-D-Glucose 6-phosphate <=> D-Fructose 6-phosphate (R13199, EC 5.3.1.9). Catalysed by glucose-6-phosphate isomerase: GPI.
- D-Glucose 1-phosphate <=> D-Glucose 6-phosphate (R08639, EC 5.4.2.2). Catalysed by phosphoglucomutase: PGM1.
- D-Glucose 6-phosphate <=> D-Glucose. ATP + D-Glucose <=> ADP + D-Glucose 6-phosphate (R00299, EC 2.7.1.1, 2.7.1.2). Catalysed by hexokinase: HKDC1 (104158540), HK2 (104167699), HK1 (104169031), 104169489; glucokinase: GCK (104166344).
- D-Glucono-1,5-lactone <=> D-Gluconic acid. D-Glucono-1,5-lactone + H2O <=> D-Gluconic acid (R01519, EC 3.1.1.17). Catalysed by gluconolactonase: 104157775, 104157776.
- D-Gluconic acid <=> 6-Phospho-D-gluconate. ATP + D-Gluconic acid <=> ADP + 6-Phospho-D-gluconate (R01737, EC 2.7.1.12). Catalysed by gluconokinase: IDNK (104167908).
- D-Glucose 6-phosphate <=> D-Glucose. D-Glucose 6-phosphate + H2O <=> D-Glucose + Orthophosphate (R00303, EC 3.1.3.9). Catalysed by glucose-6-phosphatase: G6PC2 (104166331).
- D-Glucose 6-phosphate <=> D-Fructose 6-phosphate (R00771, EC 5.3.1.9). Catalysed by glucose-6-phosphate isomerase: GPI.
- 1D-myo-Inositol 3-phosphate <=> myo-Inositol. 1D-myo-Inositol 3-phosphate + H2O <=> myo-Inositol + Orthophosphate (R01187, EC 3.1.3.25). Catalysed by myo-inositol-1(or 4)-monophosphatase: IMPA1 (104155655), IMPA2 (104160207).
- Starch <=> D-Glucose 1-phosphate. Starch + Orthophosphate <=> Amylose + D-Glucose 1-phosphate (R02111, EC 2.4.1.1). Catalysed by glycogen phosphorylase: PYGB (104162564), 104167046; glycogen debranching enzyme: AGL (104167684).
- Starch <=> Maltose + Dextrin. Starch <=> Dextrin + Maltose (R02112, EC 3.2.1.1). Catalysed by alpha-amylase: 104154762, 104155102.
- Maltodextrin <=> Maltose. Maltodextrin + H2O <=> Maltose (R11262, EC 3.2.1.1). Catalysed by alpha-amylase: 104154762, 104155102.
- Succinate <=> Succinyl-CoA. GTP + Succinate + CoA <=> GDP + Orthophosphate + Succinyl-CoA (R00432, EC 6.2.1.4). Catalysed by succinyl-CoA synthetase alpha subunit: 104165914; succinyl-CoA synthetase beta subunit: SUCLG2 (104165096).
- Succinate <=> Succinyl-CoA. ITP + Succinate + CoA <=> IDP + Orthophosphate + Succinyl-CoA (R00727, EC 6.2.1.4). Catalysed by succinyl-CoA synthetase alpha subunit: 104165914; succinyl-CoA synthetase beta subunit: SUCLG2.
- Succinate <=> Fumarate. Quinone + Succinate <=> Hydroquinone + Fumarate (R02164, EC 1.3.5.1). Catalysed by succinate dehydrogenase (ubiquinone) flavoprotein subunit: SDHA (104155241); succinate dehydrogenase (ubiquinone) iron-sulfur subunit: SDHB (104157646); succinate dehydrogenase (ubiquinone) cytochrome b560 subunit: SDHC (104161608); succinate dehydrogenase (ubiquinone) membrane anchor subunit: SDHD (104156138).
- L-Threonine <=> 2-Oxobutanoate. L-Threonine <=> 2-Oxobutanoate + Ammonia (R00996, EC 4.3.1.19). Catalysed by threonine dehydratase: 104166487.
- Aminofructose 6-phosphate <=> Iminoerythrose 4-phosphate. Aminofructose 6-phosphate + D-Ribose 5-phosphate <=> Iminoerythrose 4-phosphate + Sedoheptulose 7-phosphate (R06590, EC 2.2.1.1). Catalysed by transketolase: 104164841.
- Cadaverine <=> 5-Aminopentanal. Cadaverine + H2O + Oxygen <=> 5-Aminopentanal + Ammonia + Hydrogen peroxide (R06740, EC 1.4.3.21). Catalysed by primary-amine oxidase: 104159206, 104159215, 104159224.
- AMP <=> ADP. ADP + H2O <=> AMP + Orthophosphate (R00122, EC 3.6.1.5). Catalysed by apyrase: 104155325, ENTPD3, ENTPD8, 104157488, ENTPD1.
- AMP <=> ADP. ATP + AMP <=> 2 ADP (R00127, EC 2.7.4.3). Catalysed by adenylate kinase: AK2 (104156329), AK4 (104158472), AK8 (104160166), AK5 (104161751), AK7 (104162842); adenylate kinase: AK6 (104159668); adenylate/nucleoside-diphosphate kinase: AK9.
- AMP <=> IMP. AMP + H2O <=> IMP + Ammonia (R00181, EC 3.5.4.6). Catalysed by AMP deaminase: AMPD3 (104154718), AMPD1 (104155273).
- IMP <=> 1-(5'-Phosphoribosyl)-5-formamido-4-imidazolecarboxamide. IMP + H2O <=> 1-(5'-Phosphoribosyl)-5-formamido-4-imidazolecarboxamide (R01127, EC 3.5.4.10). Catalysed by phosphoribosylaminoimidazolecarboxamide formyltransferase / IMP cyclohydrolase: ATIC (104163593).
- IMP <=> Xanthosine 5'-phosphate. IMP + NAD+ + H2O <=> Xanthosine 5'-phosphate + NADH + H+ (R01130, EC 1.1.1.205). Catalysed by IMP dehydrogenase: IMPDH2 (104155804).
- Xanthosine 5'-phosphate <=> Xanthine. Xanthosine 5'-phosphate + Diphosphate <=> Xanthine + 5-Phospho-alpha-D-ribose 1-diphosphate (R02142, EC 2.4.2.8). Catalysed by hypoxanthine phosphoribosyltransferase: 104161060, 104167007.
- Xanthosine 5'-phosphate <=> Xanthosine. Xanthosine 5'-phosphate + H2O <=> Xanthosine + Orthophosphate (R02719, EC 3.1.3.5). Catalysed by 5'-nucleotidase: NT5C (104154962), NT5C2 (104155201), NT5C1A (104155912), 104156640, 104158550, 104165272; 5'-nucleotidase: NT5E (104154954).
- Xanthosine <=> Xanthine. Xanthosine + Orthophosphate <=> Xanthine + alpha-D-Ribose 1-phosphate (R02297, EC 2.4.2.1). Catalysed by purine-nucleoside phosphorylase: PNP (104158367).
- AMP <=> ADP. Nucleoside triphosphate + AMP <=> NDP + ADP (R00333, EC 2.7.4.10). Catalysed by nucleoside-triphosphate--adenylate kinase: AK3 (104156237).
- L-Asparagine <=> L-Aspartate. L-Asparagine + H2O <=> L-Aspartate + Ammonia (R00485, EC 3.5.1.1). Catalysed by L-asparaginase / beta-aspartyl-peptidase: ASRGL1 (104157322).
- Sulfate <=> Adenylyl sulfate. ATP + Sulfate <=> Diphosphate + Adenylyl sulfate (R00529, EC 2.7.7.4). Catalysed by 3'-phosphoadenosine 5'-phosphosulfate synthase: PAPSS1 (104161774), PAPSS2 (104166580).
- L-Asparagine <=> L-Aspartate. ATP + L-Aspartate + L-Glutamine + H2O <=> AMP + Diphosphate + L-Asparagine + L-Glutamate (R00578, EC 6.3.5.4). Catalysed by asparagine synthase (glutamine-hydrolysing): ASNS (104160070).
- N-Acetylornithine <=> L-Ornithine. N-Acetylornithine + H2O <=> Acetate + L-Ornithine (R00669, EC 3.5.1.14). Catalysed by aminoacylase: ACY1 (104159570).
- (S)-Lactate <=> Pyruvate. (S)-Lactate + NAD+ <=> Pyruvate + NADH + H+ (R00703, EC 1.1.1.27). Catalysed by L-lactate dehydrogenase: LDHB (104155811), 104167722.
- Ethanol <=> Acetaldehyde. Ethanol + NADP+ <=> Acetaldehyde + NADPH + H+ (R00746, EC 1.1.1.2). Catalysed by alcohol dehydrogenase (NADP+): AKR1A1 (104162982).
- Ethanol <=> Acetaldehyde. Ethanol + NAD+ <=> Acetaldehyde + NADH + H+ (R00754, EC 1.1.1.1). Catalysed by S-(hydroxymethyl)glutathione dehydrogenase / alcohol dehydrogenase: ADH5 (104166560); alcohol dehydrogenase 1/7: 104155580, 104155682.
- 5-Phosphoribosylamine <=> 5-Phospho-alpha-D-ribose 1-diphosphate. 5-Phosphoribosylamine + Diphosphate + L-Glutamate <=> L-Glutamine + 5-Phospho-alpha-D-ribose 1-diphosphate + H2O (R01072, EC 2.4.2.14). Catalysed by amidophosphoribosyltransferase: PPAT (104155351).
- L-Leucine <=> 4-Methyl-2-oxopentanoate. L-Leucine + 2-Oxoglutarate <=> 4-Methyl-2-oxopentanoate + L-Glutamate (R01090, EC 2.6.1.42). Catalysed by branched-chain amino acid aminotransferase: BCAT1.
- Butanoyl-CoA <=> Crotonoyl-CoA. Butanoyl-CoA + FAD <=> FADH2 + Crotonoyl-CoA (R01175, EC 1.3.3.6, 1.3.8.1, 1.3.8.7). Catalysed by acyl-CoA oxidase: ACOX1, ACOX3; butyryl-CoA dehydrogenase: ACADS (104155091); acyl-CoA dehydrogenase: 104160791, 104168038; short-chain 2-methylacyl-CoA dehydrogenase: ACADSB (104160322).
- alpha-D-Glucose <=> beta-D-Glucose (R01602, EC 5.1.3.3). Catalysed by aldose 1-epimerase: GALM (104166148).
- beta-D-Glucose <=> beta-D-Glucose 6-phosphate. ATP + beta-D-Glucose <=> ADP + beta-D-Glucose 6-phosphate (R01600, EC 2.7.1.1, 2.7.1.2). Catalysed by hexokinase: HKDC1, HK2, HK1, 104169489; glucokinase: GCK.
- beta-D-Glucose <=> beta-D-Glucose 6-phosphate. beta-D-Glucose + ADP <=> beta-D-Glucose 6-phosphate + AMP (R09086, EC 2.7.1.147). Catalysed by ADP-dependent glucokinase: ADPGK (104163385).
- alpha-D-Glucose <=> alpha-D-Glucose 6-phosphate. ATP + alpha-D-Glucose <=> ADP + alpha-D-Glucose 6-phosphate (R01786, EC 2.7.1.1, 2.7.1.2). Catalysed by hexokinase: HKDC1, HK2, HK1, 104169489; glucokinase: GCK.
- (S)-3-Hydroxybutanoyl-CoA <=> Acetoacetyl-CoA. (S)-3-Hydroxybutanoyl-CoA + NAD+ <=> Acetoacetyl-CoA + NADH + H+ (R01975, EC 1.1.1.35). Catalysed by 3-hydroxyacyl-CoA dehydrogenase: HADH (104155755); enoyl-CoA hydratase / 3-hydroxyacyl-CoA dehydrogenase / 3,2-trans-enoyl-CoA isomerase: EHHADH (104166182).
- 2-Hexaprenyl-3-methyl-5-hydroxy-6-methoxy-1,4-benzoquinone <=> Ubiquinone-6. 2-Hexaprenyl-3-methyl-5-hydroxy-6-methoxy-1,4-benzoquinone + S-Adenosyl-L-methionine <=> Ubiquinone-6 + S-Adenosyl-L-homocysteine (R02175, EC 2.1.1.64). Catalysed by polyprenyldihydroxybenzoate methyltransferase / 3-demethylubiquinol 3-O-methyltransferase: COQ3.
- Bilirubin <=> Bilirubin beta-diglucuronide. 2 UDP-glucuronate + Bilirubin <=> 2 UDP + Bilirubin beta-diglucuronide (R02389, EC 2.4.1.17). Catalysed by glucuronosyltransferase: 104157205, 104158281, 104164073, UGT1A1 (104169176).
- Bilirubin <=> Biliverdin. Bilirubin + NAD+ <=> Biliverdin + NADH + H+ (R02391, EC 1.3.1.24). Catalysed by biliverdin reductase: BLVRA (104162133).
- Bilirubin <=> Biliverdin. Bilirubin + NADP+ <=> Biliverdin + NADPH + H+ (R02393, EC 1.3.1.24). Catalysed by biliverdin reductase: BLVRA.
- Prunasin <=> Mandelonitrile. Prunasin + H2O <=> Mandelonitrile + D-Glucose (R02558, EC 3.2.1.21). Catalysed by beta-glucosidase: 104157450.
- Long-chain acyl-CoA <=> Long-chain fatty acid. Long-chain acyl-CoA + H2O <=> Long-chain fatty acid + CoA (R09450, EC 3.1.2.2). Catalysed by acyl-coenzyme A thioesterase 1/2/4: 104159991, 104163294, 104168373, 104169096; acyl-coenzyme A thioesterase 7: ACOT7 (104169531).
- Long-chain acyl-CoA <=> Long-chain alcohol. Long-chain acyl-CoA + 2 NADPH + 2 H+ <=> Long-chain alcohol + 2 NADP+ + CoA (R10104, EC 1.2.1.84). Catalysed by alcohol-forming fatty acyl-CoA reductase: 104158318, FAR1 (104164424).
- Prunasin <=> Amygdalin. Prunasin + D-Glucose <=> Amygdalin + H2O (R02985, EC 3.2.1.21). Catalysed by beta-glucosidase: 104157450.
- (S)-3-Hydroxybutanoyl-CoA <=> Crotonoyl-CoA. (S)-3-Hydroxybutanoyl-CoA <=> Crotonoyl-CoA + H2O (R03026, EC 4.2.1.17). Catalysed by enoyl-CoA hydratase / 3-hydroxyacyl-CoA dehydrogenase / 3,2-trans-enoyl-CoA isomerase: EHHADH; enoyl-CoA hydratase / long-chain 3-hydroxyacyl-CoA dehydrogenase: HADHA (104160439).
- (S)-2-Methylbutanoyl-CoA <=> 2-Methylbut-2-enoyl-CoA. (S)-2-Methylbutanoyl-CoA + Acceptor <=> 2-Methylbut-2-enoyl-CoA + Reduced acceptor (R03172, EC 1.3.8.1, 1.3.8.5, 1.3.8.7). Catalysed by butyryl-CoA dehydrogenase: ACADS; acyl-CoA dehydrogenase: 104160791, 104168038; short-chain 2-methylacyl-CoA dehydrogenase: ACADSB.
- Links (S)-2-Methylbutanoyl-CoA and CoA. (S)-2-Methylbutanoyl-CoA + Enzyme N6-(dihydrolipoyl)lysine <=> CoA + [Dihydrolipoyllysine-residue (2-methylpropanoyl)transferase] S-(2-methylbutanoyl)dihydrolipoyllysine (R03174, EC 2.3.1.168). Catalysed by 2-oxoisovalerate dehydrogenase E2 component (dihydrolipoyl transacylase): DBT (104168665).
- Calcidiol <=> Vitamin D3. Calcidiol + [Oxidized NADPH---hemoprotein reductase] + H2O <=> Vitamin D3 + [Reduced NADPH---hemoprotein reductase] + Oxygen (R03611, EC 1.14.14.24). Catalysed by vitamin D 25-hydroxylase: 104159955.
- 5-Phosphoribosylamine <=> 5'-Phosphoribosylglycinamide. ATP + 5-Phosphoribosylamine + Glycine <=> ADP + Orthophosphate + 5'-Phosphoribosylglycinamide (R04144, EC 6.3.4.13). Catalysed by phosphoribosylamine--glycine ligase / phosphoribosylglycinamide formyltransferase / phosphoribosylformylglycinamidine cyclo-ligase: 104164340.
- 5'-Phosphoribosylglycinamide <=> 5'-Phosphoribosyl-N-formylglycinamide. 10-Formyltetrahydrofolate + 5'-Phosphoribosylglycinamide <=> Tetrahydrofolate + 5'-Phosphoribosyl-N-formylglycinamide (R04325, EC 2.1.2.2). Catalysed by phosphoribosylamine--glycine ligase / phosphoribosylglycinamide formyltransferase / phosphoribosylformylglycinamidine cyclo-ligase: 104164340.
- 2-(Formamido)-N1-(5'-phosphoribosyl)acetamidine <=> Aminoimidazole ribotide. ATP + 2-(Formamido)-N1-(5'-phosphoribosyl)acetamidine <=> ADP + Orthophosphate + Aminoimidazole ribotide (R04208, EC 6.3.3.1). Catalysed by phosphoribosylamine--glycine ligase / phosphoribosylglycinamide formyltransferase / phosphoribosylformylglycinamidine cyclo-ligase: 104164340.
- 1-(5-Phospho-D-ribosyl)-5-amino-4-imidazolecarboxylate <=> Aminoimidazole ribotide. 1-(5-Phospho-D-ribosyl)-5-amino-4-imidazolecarboxylate <=> Aminoimidazole ribotide + CO2 (R04209, EC 4.1.1.21). Catalysed by phosphoribosylaminoimidazole carboxylase / phosphoribosylaminoimidazole-succinocarboxamide synthase: PAICS (104163262).
- 1-(5-Phospho-D-ribosyl)-5-amino-4-imidazolecarboxylate <=> 1-(5'-Phosphoribosyl)-5-amino-4-(N-succinocarboxamide)-imidazole. ATP + 1-(5-Phospho-D-ribosyl)-5-amino-4-imidazolecarboxylate + L-Aspartate <=> ADP + Orthophosphate + 1-(5'-Phosphoribosyl)-5-amino-4-(N-succinocarboxamide)-imidazole (R04591, EC 6.3.2.6). Catalysed by phosphoribosylaminoimidazole carboxylase / phosphoribosylaminoimidazole-succinocarboxamide synthase: PAICS.
- 1-(5'-Phosphoribosyl)-5-amino-4-imidazolecarboxamide <=> 1-(5'-Phosphoribosyl)-5-formamido-4-imidazolecarboxamide. 10-Formyltetrahydrofolate + 1-(5'-Phosphoribosyl)-5-amino-4-imidazolecarboxamide <=> Tetrahydrofolate + 1-(5'-Phosphoribosyl)-5-formamido-4-imidazolecarboxamide (R04560, EC 2.1.2.3). Catalysed by phosphoribosylaminoimidazolecarboxamide formyltransferase / IMP cyclohydrolase: ATIC.
- (2S,3S)-3-Hydroxy-2-methylbutanoyl-CoA <=> 2-Methylacetoacetyl-CoA. (2S,3S)-3-Hydroxy-2-methylbutanoyl-CoA + NAD+ <=> 2-Methylacetoacetyl-CoA + NADH + H+ (R04203, EC 1.1.1.35). Catalysed by 3-hydroxyacyl-CoA dehydrogenase: HADH; enoyl-CoA hydratase / 3-hydroxyacyl-CoA dehydrogenase / 3,2-trans-enoyl-CoA isomerase: EHHADH.
- (2S,3S)-3-Hydroxy-2-methylbutanoyl-CoA <=> 2-Methylbut-2-enoyl-CoA. (2S,3S)-3-Hydroxy-2-methylbutanoyl-CoA <=> 2-Methylbut-2-enoyl-CoA + H2O (R04204, EC 4.2.1.17). Catalysed by enoyl-CoA hydratase / 3-hydroxyacyl-CoA dehydrogenase / 3,2-trans-enoyl-CoA isomerase: EHHADH; enoyl-CoA hydratase / long-chain 3-hydroxyacyl-CoA dehydrogenase: HADHA.
- Lathosterol <=> 7-Dehydrocholesterol. Lathosterol + 2 Ferrocytochrome b5 + Oxygen + 2 H+ <=> 7-Dehydrocholesterol + 2 Ferricytochrome b5 + 2 H2O (R07215, EC 1.14.19.20). Catalysed by Delta7-sterol 5-desaturase: SC5D.
- 1,7-Dimethylxanthine <=> 5-Acetylamino-6-formylamino-3-methyluracil (R07940, EC 2.3.1.5). Catalysed by arylamine N-acetyltransferase: 104154561, 104155316, 104157136.
- 1,7-Dimethylxanthine <=> 1,7-Dimethyluric acid. 1,7-Dimethylxanthine + Oxygen + H2O <=> 1,7-Dimethyluric acid + Hydrogen peroxide (R07977, EC 1.17.3.2). Catalysed by xanthine dehydrogenase/oxidase: XDH (104165276).
- alpha-D-Glucose <=> alpha-D-Glucose 6-phosphate. alpha-D-Glucose + ADP <=> alpha-D-Glucose 6-phosphate + AMP (R09085, EC 2.7.1.147). Catalysed by ADP-dependent glucokinase: ADPGK.
- Very-long-chain (3R)-3-hydroxyacyl-CoA <=> Very-long-chain trans-2,3-dehydroacyl-CoA. Very-long-chain (3R)-3-hydroxyacyl-CoA <=> Very-long-chain trans-2,3-dehydroacyl-CoA + H2O (R10827, EC 4.2.1.134). Catalysed by very-long-chain (3R)-3-hydroxyacyl-CoA dehydratase: HACD2 (104157440), HACD4 (104162799), HACD3 (104166341), HACD1 (104169002).
- Very-long-chain trans-2,3-dehydroacyl-CoA <=> Very-long-chain acyl-CoA. Very-long-chain acyl-CoA + NADP+ <=> Very-long-chain trans-2,3-dehydroacyl-CoA + NADPH + H+ (R10828, EC 1.3.1.93). Catalysed by very-long-chain enoyl-CoA reductase: TECR (104161161).
- UDP-glucose <=> D-Glucose 1-phosphate. UDP-glucose + H2O <=> UMP + D-Glucose 1-phosphate (R00287, EC 3.6.1.9). Catalysed by ectonucleotide pyrophosphatase/phosphodiesterase family member 1/3: 104155318, ENPP3 (104157827).
- UDP-glucose <=> D-Glucose 1-phosphate. UTP + D-Glucose 1-phosphate <=> Diphosphate + UDP-glucose (R00289, EC 2.7.7.9). Catalysed by UTP--glucose-1-phosphate uridylyltransferase: UGP2 (104166493).
- UDP-glucose <=> Amylose. UDP-glucose + Amylose <=> UDP + Amylose (R00292, EC 2.4.1.11). Catalysed by glycogen synthase: GYS2 (104166658); glycogenin: 104164718, GYG1 (104165745).
- D-Fructose <=> D-Fructose 6-phosphate. ATP + D-Fructose <=> ADP + D-Fructose 6-phosphate (R00760, EC 2.7.1.1). Catalysed by hexokinase: HKDC1, HK2, HK1, 104169489.
- Sucrose <=> D-Fructose. Sucrose + H2O <=> D-Fructose + D-Glucose (R00801, EC 3.2.1.20). Catalysed by maltase-glucoamylase: 104160440; lysosomal alpha-glucosidase: 104164593; neutral alpha-glucosidase C: GANC (104162433).
- (S)-3-Methyl-2-oxopentanoic acid + Enzyme N6-(lipoyl)lysine <=> [Dihydrolipoyllysine-residue (2-methylpropanoyl)transferase] S-(2-methylbutanoyl)dihydrolipoyllysine + CO2 (R04225, EC 1.2.4.4). Catalysed by 2-oxoisovalerate dehydrogenase E1 component subunit beta: BCKDHB (104165765).
- Episterol + 2 Ferrocytochrome b5 + Oxygen + 2 H+ <=> 5,7,24(28)-Ergostatrienol + 2 Ferricytochrome b5 + 2 H2O (R07505). Catalysed by Delta7-sterol 5-desaturase: SC5D.
- Enzyme N6-(dihydrolipoyl)lysine + NAD+ <=> Enzyme N6-(lipoyl)lysine + NADH + H+ (R07618, EC 1.8.1.4). Catalysed by dihydrolipoyl dehydrogenase: DLD.

[Other genes on the map]
- BPNT2 (104164493): inositol monophosphatase 3 [K15759; EC 3.1.3.7]

[Modules complete in this genome]
- C10-C20 isoprenoid biosynthesis, non-plant eukaryotes (M00367)
